miCZ_H (jdtibochab/sensitivityAnalysis): Sulfur metabolism
Organism: an organism or community that the file does not name
7 reactions and 5 genes.

reaction | equation | compartment | EC | gene rule | PMID
BPNT2: 3'-Phospho-5'-adenylyl sulfate 3'-phosphohydrolase | H2O + 3'-Phosphoadenylyl sulfate -> Adenosine 5'-phosphosulfate + Phosphate | cytoplasm | 3.1.3.7 | (genemark_Scaffold_588-abinit-gene-0.8) or (maker_Scaffold_588-augustus-gene-0.31) | -
SULO: sulfite oxidase | H2O + HSO3 + O2 -> H+ + Hydrogen peroxide + Sulfate | cytoplasm | 1.8.3.1 | maker_Scaffold_512-augustus-gene-0.15 | -
SULOm: sulfite oxidase, mitochondria | H2O + HSO3 + O2 -> H+ + Hydrogen peroxide + Sulfate | mitochondria | 1.8.3.1 | maker_Scaffold_512-augustus-gene-0.15 | -
SULR(ferr): sulfite reductase (ferredoxin) | 6 Reduced ferredoxin + 6 H+ + HSO3 -> 6 Oxidized ferredoxin + 3 H2O + Hydrogen sulfide | chloroplast | 1.8.7.1 | maker_Scaffold_261-augustus-gene-0.39 | -
TSULe: Thiosulfate formation, spontaneous | HSO3 + Sulfur <-> H+ + Thiosulfate | extracellular | - | - | -
ARSO4SH: aryl-sulfate sulfohydrolase | Aryl sulfate + H2O -> 2 H+ + Phenol + Sulfate | cytoplasm | 3.1.6.1 | - | -
PAPSPHENST: 3'-Phosphoadenylylsulfate:phenol sulfotransferase | 3'-Phosphoadenylyl sulfate + Phenol <-> Aryl sulfate + Adenosine 3',5'-bisphosphate | cytoplasm | 2.8.2.1 | maker_Scaffold_851-augustus-gene-0.49 | -